Glycine, serine, alanine, and threonine metabolism in Staphylococcus aureus M0602
Subsystem of AGORA2 Staphylococcus aureus M0602, a genome-scale metabolic model of Staphylococcus aureus M0602, version 2.01. It holds 22 reactions and 23 genes.

1. aspartate kinase, irreversible
   L-aspartate + ATP => 4-Phospho-L-aspartate + ADP  (cytosol)
   Genes: 1158689.3.852.peg or 1158689.3.917.peg

2. aspartate-semialdehyde dehydrogenase, EC 1.2.1.11
   L-Aspartate 4-semialdehyde + NADP+ + phosphate <=> 4-Phospho-L-aspartate + H+ + NADPH  (cytosol)
   Genes: 1158689.3.918_2.peg

3. choline dehydrogenase, EC 1.1.1.-, 1.1.1.1
   Choline + NAD+ => betaine aldehyde + H+ + NADH  (cytosol)
   Genes: U31_RS14945

4. betaine-aldehyde dehydrogenase, EC 1.2.1.8
   betaine aldehyde + H2O + NAD+ => glycine betaine + 2 H+ + NADH  (cytosol)
   Genes: U31_RS14950

5. betaine-aldehyde dehydrogenase, EC 1.2.1.8
   betaine aldehyde + H2O + NADP+ => glycine betaine + 2 H+ + NADPH  (cytosol)
   Genes: U31_RS14950

6. glycerate dehydrogenase, EC 1.1.1.29
   H+ + 3-hydroxypyruvate + NADH <=> D-glycerate + NAD+  (cytosol)
   Genes: U31_RS05805 or U31_RS13435

7. Glycerate dehydrogenase (NADP), EC 1.1.1.79, 1.1.1.81
   H+ + 3-hydroxypyruvate + NADPH <=> D-glycerate + NADP+  (cytosol)
   Genes: U31_RS13435 or U31_RS05805

8. homoserine dehydrogenase (NADH), EC 1.1.1.3
   L-homoserine + NAD+ <=> L-Aspartate 4-semialdehyde + H+ + NADH  (cytosol)
   Genes: 1158689.3.853.peg

9. homoserine dehydrogenase (NADPH), EC 1.1.1.3
   L-homoserine + NADP+ <=> L-Aspartate 4-semialdehyde + H+ + NADPH  (cytosol)
   Genes: 1158689.3.853.peg

10. homoserine kinase, EC 2.7.1.39
   ATP + L-homoserine => ADP + H+ + O-phosphonato-L-homoserine(2-)  (cytosol)
   Genes: 1158689.3.855_6.peg

11. Threonine Synthase, EC 4.2.3.1
   H2O + O-phosphonato-L-homoserine(2-) => phosphate + L-threonine  (cytosol)
   Genes: 1158689.3.854.peg

12. Threonine aldolase
   L-threonine => Acetaldehyde + Glycine  (cytosol)
   Genes: 1158689.3.841.peg

13. glycine-cleavage complex, EC 1.4.4.2
   Glycine + H+ + Lipoylprotein => S-Aminomethyldihydrolipoylprotein + CO2  (cytosol)
   Genes: U31_RS09625 or U31_RS09630

14. glycine cleavage complex, EC 2.1.2.10
   S-Aminomethyldihydrolipoylprotein + 5,6,7,8-Tetrahydrofolate => Dihydrolipolprotein + 5,10-Methylenetetrahydrofolate + Ammonium  (cytosol)
   Genes: U31_RS09635 and U31_RS05670

15. glycine-cleavage complex, EC 1.8.1.4
   Dihydrolipolprotein + NAD+ => H+ + Lipoylprotein + NADH  (cytosol)
   Genes: (U31_RS05670 and unknown gene) or (U31_RS09625 and U31_RS09630 and U31_RS05670)

16. Glycine Hydroxymethyltransferase, Reversible, EC 2.1.2.1
   L-serine + 5,6,7,8-Tetrahydrofolate <=> Glycine + H2O + 5,10-Methylenetetrahydrofolate  (cytosol)
   Genes: 1158689.3.1670.peg

17. glycine C-acetyltransferase irreversible
   Acetyl-CoA + Glycine => L-2-amino-3-oxobutanoic acid + CoA  (cytosol)
   Genes: 1158689.3.63_4.peg

18. L-threonine dehydrogenase, EC 1.1.1.103
   NAD+ + L-threonine => L-2-amino-3-oxobutanoic acid + H+ + NADH  (cytosol)
   Genes: 1158689.3.66.peg

19. L-Threonine Deaminase, EC 4.3.1.19
   L-threonine => 2-Oxobutanoate + Ammonium  (cytosol)
   Genes: 1158689.3.1618_3.peg or 1158689.3.960_2.peg

20. 3-Phospho-D-glycerateNAD+ 2-oxidoreductase, EC 1.1.1.95
   3-Phospho-D-glycerate + NAD+ <=> 3-phosphonatooxypyruvate(3-) + H+ + NADH  (cytosol)
   Genes: U31_RS10535

21. Phosphoserine Transaminase, EC 2.6.1.52
   3-phosphonatooxypyruvate(3-) + L-glutamate => 2-Oxoglutarate + O-Phospho-L-serine  (cytosol)
   Genes: 1158689.3.1304_3.peg

22. Phosphoserine Phosphatase (L-Serine), EC 3.1.3.3
   H2O + O-Phospho-L-serine => phosphate + L-serine  (cytosol)
   Genes: 1158689.3.1306_4.peg